One subsystem of 1122979.3 (emmamglass/bacterialvaginosis_interactions), a genome-scale metabolic model of Prevotella amnii DSM 23384 = JCM 14753: 9 reactions and 13 genes.
The model file names no subsystems; reactions are grouped by the subsystem or pathway that their identifiers have in BiGG, VMH, KEGG or MetaCyc, so a group may be only a fragment of its pathway.
Identifiers like pfus:ADJ77_05985 are KEGG genes, often of other species, which seem to stand in for this genome's matching genes.

1. ATP:D-fructose 6-phosphotransferase, EC 2.7.1.1, 2.7.1.4
   D-Fructose + ATP ⇌ 6-O-phosphonato-beta-D-fructofuranose + ADP + H+  (cytosol)
   Genes: pfus:ADJ77_05985

2. D-mannose-6-phosphate aldose-ketose-isomerase, EC 5.3.1.8
   D-mannose-6-phosphate ⇌ 6-O-phosphonato-beta-D-fructofuranose  (cytosol)
   Genes: pfus:ADJ77_04200

3. Diphosphate:Beta-D-Fructose-6-Phosphate 1-Phosphotransferase, EC 2.7.1.90
   PPi + 6-O-phosphonato-beta-D-fructofuranose ⇌ Phosphate + H+ + 1,6-di-O-phosphonato-beta-D-fructofuranose  (cytosol)
   Genes: pmz:HMPREF0659_A6875

4. D-Fructose 1-phosphate D-glyceraldehyde-3-phosphate-lyase, EC 4.1.2.13
   D-fructose-1-phosphate ⇌ D-Glyceraldehyde + Glycerone-phosphate  (cytosol)
   Genes: pje:CRM71_02050

5. Mannose-1-Phosphate Guanylyltransferase, EC 2.7.7.13
   D-Mannose1-phosphate + GTP → GDP-mannose + PPi  (cytosol)
   Genes: ful:C4N20_04100 or pet:PEIBARAKI_6548 or pdn:HMPREF9137_2196

6. GDP-D-mannose 4,6-dehydratase, EC 4.2.1.47
   GDP-mannose → H2O + GDP-4-dehydro-D-rhamnose  (cytosol)
   Genes: pje:CRM71_10140 or hty:BN2458_PEG0800

7. GDP-L-fucose synthase, EC 1.1.1.271
   GDP-4-dehydro-D-rhamnose + NADPH + H+ ⇌ GDP-L-fucose + NADP  (cytosol)
   Genes: pmz:HMPREF0659_A6868

8. D-Allose-6-Phosphate Aldose-Ketose-Isomerase, EC 5.3.1.-
   D-Allose 6-phosphate ⇌ Allulose 6-phosphate  (cytosol)
   Genes: pcay:FRD00_24375 or pje:CRM71_12825

9. D-Mannose 6-phosphate 1,6-phosphomutase, EC 5.4.2.8
   D-Mannose1-phosphate ⇌ D-mannose-6-phosphate  (cytosol)
   Genes: pmz:HMPREF0659_A5955

Subsystem: Fructose and mannose metabolism